# Protein export - Lactiplantibacillus plantarum subsp. plantarum P-8
KEGG pathway lpr03060
Organism: Lactiplantibacillus plantarum subsp. plantarum P-8 (Prokaryotes > Bacteria > Bacilli > Lactiplantibacillus)
The steps and any description are KEGG's general ones. This genome's genes are matched to them by orthology.
Class: Genetic Information Processing > Folding, sorting and degradation

## Genes
- LBP_cg0831: Preprotein translocase subunit secY [K03076]
- LBP_cg0496: Preprotein translocase subunit SecE [K03073]
- LBP_cg0596: Preprotein translocase subunit SecG [K03075]
- LBP_cg1871: Preprotein translocase, subunit [K03210]
- LBP_cg1175: Membrane protein oxaA 2 [K03217]
- LBP_cg2950: Membrane protein oxaA 1 [K03217]
- LBP_cg0547: Protein translocase subunit secA [K03070; EC 7.4.2.8]
- LBP_cg1250: Signal recognition particle protein Ffh [K03106; EC 3.6.5.4]
- LBP_cg1248: Signal recognition particle receptor FtsY [K03110]
- LBP_cg2345: Signal peptidase I [K03100; EC 3.4.21.89]
- LBP_cg2939: Signal peptidase I [K03100; EC 3.4.21.89]
- LBP_cg1378: Lipoprotein signal peptidase [K03101; EC 3.4.23.36]
